Lactobacillus agilis strain UMNLA2 (Tjmoutinho/Lactobacillus): D-Alanine metabolism
Organism: Ligilactobacillus agilis
3 reactions and 2 genes.
The model file names no subsystems; reactions are grouped by the subsystem or pathway that their identifiers have in BiGG, VMH, KEGG or MetaCyc, so a group may be only a fragment of its pathway.

1. alanine racemase, EC 5.1.1.1
   L-Alanine ⇌ D-Alanine  (cytosol)
   Genes: 1601_._11_._peg_._422

2. D-Alanine:2-oxoglutarate aminotransferase, EC 2.6.1.21
   2-Oxoglutarate + D-Alanine ⇌ Pyruvate + D-Glutamate  (cytosol)
   Genes: 1601_._11_._peg_._506

3. D-AlanineD-Alanine ligase (ADP-forming), EC 6.3.2.4
   ATP + 2 D-Alanine → ADP + Phosphate + H+ + Ala-Ala  (cytosol)

Genes: 1601_._11_._peg_._506, 1601_._11_._peg_._422